Ubiquinone and other terpenoid-quinone biosynthesis - Burkholderia thailandensis E264
KEGG pathway bte00130
Organism: Burkholderia thailandensis E264 (Prokaryotes > Bacteria > Betaproteobacteria > Burkholderia)
Genes are placed on KEGG's reference pathway by orthology. The organism may not use every step.
Class: Metabolism > Metabolism of cofactors and vitamins

Ubiquinone (UQ), also called coenzyme Q, and plastoquinone (PQ) are electron carriers in oxidative phosphorylation and photosynthesis, respectively. The quinoid nucleus of ubiquinone is derived from the shikimate pathway; 4-hydroxybenzoate is directly formed from chorismate in bacteria, while it can be formed from either chorismate or tyrosine in yeast. The following biosynthesis of terpenoid moiety involves reactions of prenylation, decarboxylation, and three hydroxylations alternating with three methylations. The order of these reactions are somewhat different between bacteria and yeast. Phylloquinone (vitamin K1), menaquinone (vitamin K2), and tocopherol (vitamin E) are fat-soluble vitamins. Phylloquinone is a compound present in all photosynthetic plants serving as a cofactor for photosystem I-mediated electron transport. Menaquinone is an obligatory component of the electron-transfer pathway in bacteria.

## Ubiquinone biosynthesis, prokaryotes, chorismate (+ polyprenyl-PP) => ubiquinol (module M00117, complete in this genome)
(1) Chorismate <=> 4-Hydroxybenzoate. 4-Hydroxybenzoate + Pyruvate <=> Chorismate (R01302, EC 4.1.3.40). Catalysed by chorismate lyase: BTH_I0956.
(2) 4-Hydroxybenzoate + all-trans-Polyprenyl diphosphate => 4-Hydroxy-3-polyprenylbenzoate. all-trans-Polyprenyl diphosphate + 4-Hydroxybenzoate <=> 4-Hydroxy-3-polyprenylbenzoate + Diphosphate (R05000, EC 2.5.1.39). Catalysed by 4-hydroxybenzoate polyprenyltransferase: ubiA (BTH_I1286).
(3) 4-Hydroxy-3-polyprenylbenzoate => 2-Polyprenylphenol. 2-Polyprenylphenol + CO2 <=> 4-Hydroxy-3-polyprenylbenzoate (R04985, EC 4.1.1.98). Catalysed by 4-hydroxy-3-polyprenylbenzoate decarboxylase: BTH_I1526; flavin prenyltransferase: BTH_I2933.
(4) 2-Polyprenylphenol => 2-Polyprenyl-6-hydroxyphenol. 2-Polyprenylphenol + NADPH + H+ + Oxygen <=> 2-Polyprenyl-6-hydroxyphenol + NADP+ + H2O (R08768, EC 1.14.13.240). Catalysed by 2-polyprenylphenol 6-hydroxylase: BTH_I2918.
(5) 2-Polyprenyl-6-hydroxyphenol => 2-Polyprenyl-6-methoxyphenol. 2-Polyprenyl-6-hydroxyphenol + S-Adenosyl-L-methionine <=> 2-Polyprenyl-6-methoxyphenol + S-Adenosyl-L-homocysteine (R08769, EC 2.1.1.222). Catalysed by 2-polyprenyl-6-hydroxyphenyl methylase / 3-demethylubiquinone-9 3-methyltransferase: ubiG (BTH_I1630).
(6) 2-Polyprenyl-6-methoxyphenol => 2-Methoxy-6-all-trans-polyprenyl-1,4-benzoquinol. 2-Polyprenyl-6-methoxyphenol + Oxygen <=> 2-Methoxy-6-all-trans-polyprenyl-1,4-benzoquinol + H2O (R12658, EC 1.14.13.-). Catalysed by 2-octaprenyl-6-methoxyphenol hydroxylase: BTH_I1253.
(7) 2-Methoxy-6-all-trans-polyprenyl-1,4-benzoquinol => 5-Methoxy-2-methyl-3-(all-trans-polyprenyl)benzene-1,4-diol. S-Adenosyl-L-methionine + 2-Methoxy-6-all-trans-polyprenyl-1,4-benzoquinol <=> S-Adenosyl-L-homocysteine + 5-Methoxy-2-methyl-3-(all-trans-polyprenyl)benzene-1,4-diol (R09737, EC 2.1.1.201). Catalysed by demethylmenaquinone methyltransferase / 2-methoxy-6-polyprenyl-1,4-benzoquinol methylase: BTH_I0553.
(8) 5-Methoxy-2-methyl-3-(all-trans-polyprenyl)benzene-1,4-diol => 3-Demethylubiquinol. 5-Methoxy-2-methyl-3-(all-trans-polyprenyl)benzene-1,4-diol + Reduced acceptor + Oxygen <=> 3-Demethylubiquinol + Acceptor + H2O (R12067, EC 1.14.99.60). Catalysed by 3-demethoxyubiquinol 3-hydroxylase: BTH_I1108.
(9) 3-Demethylubiquinol => Ubiquinol. S-Adenosyl-L-methionine + 3-Demethylubiquinol <=> S-Adenosyl-L-homocysteine + Ubiquinol (R12657, EC 2.1.1.64). Catalysed by 2-polyprenyl-6-hydroxyphenyl methylase / 3-demethylubiquinone-9 3-methyltransferase: ubiG.

## Ubiquinone biosynthesis, O2-independent, prokaryotes, chorismate (+ polyprenyl-PP) => ubiquinol (module M00989, complete in this genome)
(1) Chorismate <=> 4-Hydroxybenzoate. Reaction R01302 (BTH_I0956), as in step 1 of module M00117.
(2) 4-Hydroxybenzoate + all-trans-Polyprenyl diphosphate => 4-Hydroxy-3-polyprenylbenzoate. Reaction R05000 (ubiA), as in step 2 of module M00117.
(3) 4-Hydroxy-3-polyprenylbenzoate => 2-Polyprenylphenol. Reaction R04985 (BTH_I1526, BTH_I2933), as in step 3 of module M00117.
(4) 2-Polyprenylphenol => 2-Polyprenyl-6-hydroxyphenol. 2-Polyprenylphenol + Prephenate + Acceptor <=> 2-Polyprenyl-6-hydroxyphenol + Phenylpyruvate + CO2 + Reduced acceptor (R13439, EC 1.97.1.15). Catalysed by 2-(all-trans-polyprenyl)phenol 6-hydroxylase (prephenate) UbiU: BTH_I1804; 2-(all-trans-polyprenyl)phenol 6-hydroxylase (prephenate) UbiV: BTH_I1805.
(5) 2-Polyprenyl-6-hydroxyphenol => 2-Polyprenyl-6-methoxyphenol. Reaction R08769 (ubiG), as in step 5 of module M00117.
(6) 2-Polyprenyl-6-methoxyphenol => 2-Methoxy-6-all-trans-polyprenyl-1,4-benzoquinol. 2-Polyprenyl-6-methoxyphenol + Prephenate + Acceptor <=> 2-Methoxy-6-all-trans-polyprenyl-1,4-benzoquinol + Phenylpyruvate + CO2 + Reduced acceptor (R13440, EC 1.97.1.15). Catalysed by 2-(all-trans-polyprenyl)phenol 6-hydroxylase (prephenate) UbiU: BTH_I1804; 2-(all-trans-polyprenyl)phenol 6-hydroxylase (prephenate) UbiV: BTH_I1805.
(7) 2-Methoxy-6-all-trans-polyprenyl-1,4-benzoquinol => 5-Methoxy-2-methyl-3-(all-trans-polyprenyl)benzene-1,4-diol. Reaction R09737 (BTH_I0553), as in step 7 of module M00117.
(8) 5-Methoxy-2-methyl-3-(all-trans-polyprenyl)benzene-1,4-diol => 3-Demethylubiquinol. 5-Methoxy-2-methyl-3-(all-trans-polyprenyl)benzene-1,4-diol + Prephenate + Acceptor <=> 3-Demethylubiquinol + Phenylpyruvate + CO2 + Reduced acceptor (R13441, EC 1.97.1.15). Catalysed by 2-(all-trans-polyprenyl)phenol 6-hydroxylase (prephenate) UbiU: BTH_I1804; 2-(all-trans-polyprenyl)phenol 6-hydroxylase (prephenate) UbiV: BTH_I1805.
(9) 3-Demethylubiquinol => Ubiquinol. Reaction R12657 (ubiG), as in step 9 of module M00117.

## Further reactions
- Chorismate <=> Isochorismate (R01717, EC 5.4.4.2). Catalysed by salicylate biosynthesis isochorismate synthase: BTH_II1833.
- Demethylmenaquinol => Menaquinol. Demethylmenaquinol + S-Adenosyl-L-methionine <=> Menaquinol + S-Adenosyl-L-homocysteine (R09736, EC 2.1.1.163). Catalysed by demethylmenaquinone methyltransferase / 2-methoxy-6-polyprenyl-1,4-benzoquinol methylase: BTH_I0553.
- Phylloquinone => Phylloquinol. Phylloquinone + NADH + H+ <=> Phylloquinol + NAD+ (R03816, EC 1.6.5.2). Catalysed by NAD(P)H dehydrogenase (quinone): BTH_I2619, BTH_I3113.
- Links 2-Polyprenyl-3-methyl-6-methoxy-1,4-benzoquinone and 2-Polyprenyl-3-methyl-5-hydroxy-6-methoxy-1,4-benzoquinone. 2-Polyprenyl-3-methyl-6-methoxy-1,4-benzoquinone + Reduced acceptor + Oxygen <=> 2-Polyprenyl-3-methyl-5-hydroxy-6-methoxy-1,4-benzoquinone + Acceptor + H2O (R08775, EC 1.14.13.-). Catalysed by 3-demethoxyubiquinol 3-hydroxylase: BTH_I1108.
- Menaquinone => Menaquinol. Menaquinone + H+ + NADH <=> Menaquinol + NAD+ (R02964, EC 1.6.5.2). Catalysed by NAD(P)H dehydrogenase (quinone): BTH_I2619, BTH_I3113.
- 3-(4-Hydroxyphenyl)pyruvate => Homogentisate. 3-(4-Hydroxyphenyl)pyruvate + Oxygen <=> Homogentisate + CO2 (R02521, EC 1.13.11.27). Catalysed by 4-hydroxyphenylpyruvate dioxygenase: hppD (BTH_I3106), BTH_II1222.
- 2-Polyprenyl-6-methoxyphenol + Oxygen <=> 2-Polyprenyl-6-methoxy-1,4-benzoquinone + H2O (R08773, EC 1.14.13.-). Catalysed by 2-octaprenyl-6-methoxyphenol hydroxylase: BTH_I1253.
- 2-Polyprenyl-6-methoxy-1,4-benzoquinone + S-Adenosyl-L-methionine <=> 2-Polyprenyl-3-methyl-6-methoxy-1,4-benzoquinone + S-Adenosyl-L-homocysteine (R08774). Catalysed by demethylmenaquinone methyltransferase / 2-methoxy-6-polyprenyl-1,4-benzoquinol methylase: BTH_I0553.

## Other genes on the map
- BTH_I1806: conserved hypothetical protein [K24843]

## Modules complete in this genome
- Ubiquinone biosynthesis, prokaryotes, chorismate (+ polyprenyl-PP) => ubiquinol (M00117)
- Ubiquinone biosynthesis, O2-independent, prokaryotes, chorismate (+ polyprenyl-PP) => ubiquinol (M00989)
